A KEGG organism pathway
Organism: Paulownia witches'-broom phytoplasma (Prokaryotes > Bacteria > Mycoplasmatota > Phytoplasma)
Derived from the reference map by orthology, which does not show that the pathway is active here.

Reaction sequence 1:
1. Acetyl-CoA <=> Acetyl phosphate. Acetyl-CoA + Orthophosphate <=> CoA + Acetyl phosphate (R00230, EC 2.3.1.8). Catalysed by putative phosphotransacetylase: HGD80_03695.
2. Acetyl phosphate <=> Acetate. ATP + Acetate <=> ADP + Acetyl phosphate (R00315, EC 2.7.2.1). Catalysed by acetate kinase: HGD80_04320.

Reaction sequence 2 (genes listed for only part of it):
1. D-Ribulose 5-phosphate + Formaldehyde <=> D-arabino-Hex-3-ulose 6-phosphate. Reaction R05338. No gene is listed for this step.
2. D-arabino-Hex-3-ulose 6-phosphate <=> D-Fructose 6-phosphate. Reaction R05339. No gene is listed for this step.
3. D-Fructose 6-phosphate <=> D-Fructose 1,6-bisphosphate. ATP + D-Fructose 6-phosphate <=> ADP + D-Fructose 1,6-bisphosphate (R00756, EC 2.7.1.11). Catalysed by 6-phosphofructokinase 1: HGD80_00435.
4. D-Fructose 1,6-bisphosphate <=> D-Glyceraldehyde 3-phosphate. D-Fructose 1,6-bisphosphate <=> Glycerone phosphate + D-Glyceraldehyde 3-phosphate (R01068, EC 4.1.2.13). Catalysed by fructose-bisphosphate aldolase, class II: fba (HGD80_04410).

Further reactions:
* 3-Phospho-D-glycerate <=> 3-Phospho-D-glyceroyl phosphate. ATP + 3-Phospho-D-glycerate <=> ADP + 3-Phospho-D-glyceroyl phosphate (R01512, EC 2.7.2.3). Catalysed by phosphoglycerate kinase: HGD80_04420.
* 3-Phospho-D-glyceroyl phosphate <=> D-Glyceraldehyde 3-phosphate. D-Glyceraldehyde 3-phosphate + Orthophosphate + NAD+ <=> 3-Phospho-D-glyceroyl phosphate + NADH + H+ (R01061, EC 1.2.1.12). Catalysed by glyceraldehyde 3-phosphate dehydrogenase (phosphorylating): gap (HGD80_04425).
* D-Glyceraldehyde 3-phosphate <=> Glycerone phosphate (R01015, EC 5.3.1.1). Catalysed by triosephosphate isomerase (TIM): HGD80_04400.
* D-Erythrose 4-phosphate + Glycerone phosphate <=> Sedoheptulose 1,7-bisphosphate. Sedoheptulose 1,7-bisphosphate <=> Glycerone phosphate + D-Erythrose 4-phosphate (R01829, EC 4.1.2.13). Catalysed by fructose-bisphosphate aldolase, class II: fba.
* Glycine <=> L-Serine. 5,10-Methylenetetrahydrofolate + Glycine + H2O <=> Tetrahydrofolate + L-Serine (R00945, EC 2.1.2.1). Catalysed by glycine hydroxymethyltransferase: HGD80_04460.
* 2-Phospho-D-glycerate <=> Phosphoenolpyruvate. 2-Phospho-D-glycerate <=> Phosphoenolpyruvate + H2O (R00658, EC 4.2.1.11). Catalysed by enolase 1/2/3: eno (HGD80_00450).
* D-Fructose 6-phosphate <=> alpha-D-Glucose 6-phosphate. alpha-D-Glucose 6-phosphate <=> D-Fructose 6-phosphate (R13199, EC 5.3.1.9). Catalysed by glucose-6-phosphate isomerase: HGD80_00445.
* alpha-D-Glucose 6-phosphate <=> beta-D-Glucose 6-phosphate (R02739, EC 5.3.1.9). Catalysed by glucose-6-phosphate isomerase: HGD80_00445.
* Pyruvate <=> Phosphoenolpyruvate. ATP + Pyruvate <=> ADP + Phosphoenolpyruvate (R00200, EC 2.7.1.40). Catalysed by pyruvate kinase: pyk (HGD80_00465).
* Pyruvate <=> Acetyl-CoA. Pyruvate + CoA + NAD+ <=> Acetyl-CoA + CO2 + NADH + H+ (R00209, EC 1.2.1.104). Catalysed by pyruvate dehydrogenase E1 component subunit alpha: pdhA (HGD80_01680); pyruvate dehydrogenase E1 component subunit beta: HGD80_01685; dihydrolipoyl dehydrogenase: lpdA (HGD80_01695); pyruvate dehydrogenase E2 component (dihydrolipoyllysine-residue acetyltransferase): HGD80_01690.
* 2-Oxoglutarate <=> Succinyl-CoA. 2-Oxoglutarate + CoA + NAD+ <=> Succinyl-CoA + CO2 + NADH + H+ (R08549, EC 1.2.1.105). Catalysed by dihydrolipoyl dehydrogenase: lpdA.
* L-Serine <=> 5,10-Methylenetetrahydromethanopterin. L-Serine + 5,6,7,8-Tetrahydromethanopterin <=> 5,10-Methylenetetrahydromethanopterin + Glycine + H2O (R09099, EC 2.1.2.1). Catalysed by glycine hydroxymethyltransferase: HGD80_04460.
* 2-Phospho-D-glycerate <=> 3-Phospho-D-glycerate (R01518, EC 5.4.2.12). Catalysed by 2,3-bisphosphoglycerate-independent phosphoglycerate mutase: HGD80_00455.
* alpha-D-Glucose 6-phosphate <=> beta-D-Fructose 6-phosphate (R02740, EC 5.3.1.9). Catalysed by glucose-6-phosphate isomerase: HGD80_00445.
* 3'-Phosphoadenylyl sulfate <=> Adenylyl sulfate. 3'-Phosphoadenylyl sulfate + H2O <=> Adenylyl sulfate + Orthophosphate (R00508, EC 3.1.3.7). Catalysed by bifunctional oligoribonuclease and PAP phosphatase NrnA: HGD80_03600, HGD80_03610.
* D-Fructose 1-phosphate <=> Glycerone phosphate. D-Fructose 1-phosphate <=> Glycerone phosphate + D-Glyceraldehyde (R02568, EC 4.1.2.13). Catalysed by fructose-bisphosphate aldolase, class II: fba.
* N-Succinyl-LL-2,6-diaminoheptanedioate <=> LL-2,6-Diaminoheptanedioate. N-Succinyl-LL-2,6-diaminoheptanedioate + H2O <=> Succinate + LL-2,6-Diaminoheptanedioate (R02734, EC 3.5.1.18). Catalysed by succinyl-diaminopimelate desuccinylase: pepV (HGD80_00480).

This pathway is Microbial metabolism in diverse environments - Paulownia witches'-broom phytoplasma.
KEGG pathway pwp01120
Class: Pathway map

Modules complete in this genome:
* Phosphate acetyltransferase-acetate kinase pathway, acetyl-CoA => acetate (M00579)
